Arginine and proline metabolism in Saccharomyces cerevisiae S288C
Subsystem of Model Exported from COBRA Toolbox (hongzhonglu/yeast_GEM_multi_omics_analysis), a genome-scale metabolic model of Saccharomyces cerevisiae S288C. It holds 23 reactions and 14 genes.

1. adenosylmethionine decarboxylase
   H+ + S-adenosyl-L-methionine => CO2 + S-adenosylmethioninamine  (cytoplasm)
   Genes: SPE2

2. spermidine synthase
   putrescine + S-adenosylmethioninamine => 5'-S-methyl-5'-thioadenosine + H+ + spermidine  (cytoplasm)
   Genes: SPE3

3. deoxyhypusine synthase, cytosolic/mitochondrial
   H2O + spermidine + ubiquinone-6 => 4-aminobutanal + trimethylenediamine + ubiquinol-6  (cytoplasm)
   Genes: DYS1

4. spermine synthase
   S-adenosylmethioninamine + spermidine => 5'-S-methyl-5'-thioadenosine + H+ + spermine  (cytoplasm)
   Genes: SPE4

5. poylamine oxidase
   H2O + oxygen + spermine => 3-aminopropanal + hydrogen peroxide + spermidine  (cytoplasm)
   Genes: FMS1

6. spermidine acetyltransferase
   acetyl-CoA + spermidine => CoA + H+ + N(1)-acetylspermidine  (cytoplasm)

7. diamine transaminase
   acetyl-CoA + spermine => CoA + H+ + N(1)-acetylspermine  (cytoplasm)
   Genes: PAA1

8. L-1-pyrroline-3-hydroxy-5-carboxylate dehydrogenase
   1-pyrroline-3-hydroxy-5-carboxylic acid + 2 H2O + NAD <=> erythro-4-hydroxy-L-glutamic acid + H+ + NADH  (cytoplasm)
   Genes: PUT2

9. L-4-hydroxyglutamate semialdehyde dehydrogenase
   H2O + L-4-hydroxyglutamic semialdehyde + NAD <=> erythro-4-hydroxy-L-glutamic acid + 2 H+ + NADH  (cytoplasm)
   Genes: PUT2

10. L-erythro-4-hydroxyglutamate:2-oxoglutarate aminotransferase
   2-oxoglutarate + erythro-4-hydroxy-L-glutamic acid => 4-hydroxy-2-oxoglutarate + L-glutamate  (cytoplasm)
   Genes: AAT1

11. L-erythro-4-hydroxyglutamate:2-oxoglutarate aminotransferase
   2-oxoglutarate + erythro-4-hydroxy-L-glutamic acid => 4-hydroxy-2-oxoglutarate + L-glutamate  (cytoplasm)
   Genes: AAT2

12. glutamate 5-kinase
   ATP + L-glutamate => ADP + L-gamma-glutamyl phosphate  (cytoplasm)
   Genes: PRO1

13. glutamate-5-semialdehyde dehydrogenase
   H+ + L-gamma-glutamyl phosphate + NADPH => L-glutamic 5-semialdehyde + NADP(+) + phosphate  (cytoplasm)
   Genes: PRO2

14. L-glutamate 5-semialdehyde dehydratase
   L-glutamic 5-semialdehyde <=> 1-pyrroline-5-carboxylate + H+ + H2O  (cytoplasm)

15. pyrroline-5-carboxylate reductase
   1-pyrroline-5-carboxylate + 2 H+ + NADPH => L-proline + NADP(+)  (cytoplasm)
   Genes: PRO3

16. L-erythro-4-hydroxyglutamate:2-oxoglutarate aminotransferase
   2-oxoglutarate + erythro-4-hydroxy-L-glutamic acid => 4-hydroxy-2-oxoglutarate + L-glutamate  (cytoplasm)
   Genes: AAT2

17. ornithine decarboxylase
   H+ + ornithine => CO2 + putrescine  (cytoplasm)
   Genes: SPE1

18. ornithine transaminase
   2-oxoglutarate + ornithine => L-glutamate + L-glutamic 5-semialdehyde  (cytoplasm)
   Genes: CAR2

19. L-1-pyrroline-3-hydroxy-5-carboxylate spontaneous conversion to L-4-hydroxyglutamate semialdehyde
   1-pyrroline-3-hydroxy-5-carboxylic acid + H+ + H2O => L-4-hydroxyglutamic semialdehyde  (cytoplasm)

20. R07420
   N-phosphocreatine => phosphate + creatinine  (cytoplasm)

21. ATP:L-arginine Nomega-phosphotransferase
   ADP + H+ + N(omega)-phospho-L-arginine <=> ATP + L-arginine  (cytoplasm)

22. L-hydroxyproline reductase (NADP)
   1-pyrroline-3-hydroxy-5-carboxylic acid + 2 H+ + NADPH => NADP(+) + trans-4-hydroxy-L-proline  (cytoplasm)
   Genes: PRO3

23. trans-4-hydroxy-L-proline dehydrogenase
   NAD + trans-4-hydroxy-L-proline <=> 1-pyrroline-3-hydroxy-5-carboxylic acid + 2 H+ + NADH  (cytoplasm)
   Genes: PRO3
   Note: New rxns from databases curation (PR #304)